Alanine and Aspartate Metabolism in an organism or community that the file does not name
Subsystem of SRR9220190.asm1 (Gibbons-Lab/2021_microbiome_course_data), a genome-scale metabolic model of an organism or community that the file does not name. It holds 9 reactions and 15 genes.
The model file names no subsystems; reactions are grouped by the subsystem or pathway that their identifiers have in BiGG, VMH, KEGG or MetaCyc, so a group may be only a fragment of its pathway.

1. Alanine racemase, EC 5.1.1.1
   L-Alanine <=> D-Alanine  (cytosol)
   Genes: k141_351_59 or k141_7_6
   Rhea 20249, 20250; KEGG R00401; MetaNetX MNXR95693

2. L-alanine transaminase, EC 2.6.1.2
   2-Oxoglutarate + L-Alanine <=> L-Glutamate + Pyruvate  (cytosol)
   Genes: k141_42_29 or k141_678_74 or k141_688_96 or k141_729_122
   Rhea 19453, 19454; KEGG R00258; MetaNetX MNXR95698

3. Aspartate transaminase, EC 2.6.1.1
   2-Oxoglutarate + L-Aspartate <=> L-Glutamate + Oxaloacetate  (cytosol)
   Genes: k141_42_29 or k141_678_74 or k141_688_57 or k141_688_96 or k141_717_9 or k141_729_122 or k141_852_64
   Rhea 21824, 21825; KEGG R00355; MetaNetX MNXR96079

4. L-asparaginase, EC 3.5.1.1, 3.5.1.38, 3.5.5.4
   L-Asparagine + H2O => L-Aspartate + Ammonium  (periplasm)
   Genes: k141_62_8
   Rhea 21016, 21017; KEGG R00485; MetaNetX MNXR96056

5. Aspartate racemase, EC 5.1.1.13
   D-Aspartate <=> L-Aspartate  (cytosol)
   Genes: k141_283_21
   Rhea 14973, 14974; KEGG R00491; MetaNetX MNXR96097

6. Asparagine synthase (glutamine-hydrolysing), EC 6.3.5.4
   L-Aspartate + ATP + L-Glutamine + H2O => AMP + L-Asparagine + L-Glutamate + H+ + Diphosphate  (cytosol)
   Genes: k141_463_13 or k141_729_120
   Rhea 12228, 12229; KEGG R00578; MetaNetX MNXR96059

7. L-asparaginase, EC 3.5.1.1, 3.5.1.38, 3.5.5.4
   L-Asparagine + H2O => L-Aspartate + Ammonium  (cytosol)
   Genes: k141_463_13 or k141_62_8 or k141_729_120
   Rhea 21016, 21017; KEGG R00485; MetaNetX MNXR96056

8. Asparagine synthetase, EC 6.3.1.1, 6.3.5.4
   L-Aspartate + ATP + Ammonium => AMP + L-Asparagine + H+ + Diphosphate  (cytosol)
   Genes: k141_463_13 or k141_62_8
   Rhea 11372, 11373; KEGG R00483; MetaNetX MNXR96060

9. L-aspartate oxidase, EC 1.4.3.16, 1.4.3.2
   L-Aspartate + H2O + O2 => Hydrogen peroxide + Ammonium + Oxaloacetate  (cytosol)
   Genes: k141_45_6 or k141_729_109
   Rhea 19025, 19026; KEGG R00357; MetaNetX MNXR96088

Genes: k141_351_59, k141_7_6, k141_42_29, k141_678_74, k141_688_96, k141_729_122, k141_463_13, k141_62_8, k141_729_120, k141_45_6, k141_729_109, k141_283_21, k141_688_57, k141_717_9, k141_852_64